De Novo Triacylglycerol Biosynthesis TG(18:1(9Z)/22:1(13Z)/18:3(9Z,12Z,15Z)) (SMP0022343, PW023218)

Organism: Homo sapiens
Category: Metabolite Pathway / Metabolic

Summary:
A triglyceride (TG, triacylglycerol, TAG, or triacylglyceride) is an ester derived from glycerol and three fatty acids. Triglycerides are the main constituents of body fat in humans and other animals, as well as vegetable fat. They are also present in the blood to enable the bidirectional transference of adipose fat and blood glucose from the liver, and are a major component of human skin oils. (Wikipedia) De novo biosynthesis of triglycerides is also known as the phosphatidic acid pathway, and it is mainly associated with the liver and adipose tissue. All membrane-localized enzymes are coloured dark green in the image. First, dihydroxyacetone phosphate (or glycerone phosphate) from glycolysis is used by the cytosolic enzyme glycerol-3-phosphate dehydrogenase [NAD(+)] to synthesize sn-glycerol 3-phosphate. Second, the mitochondrial outer membrane enzyme glycerol-3-phosphate acyltransferase esterifies an acyl-group to the sn-1 position of sn-glycerol 3-phosphate to form 1-acyl-sn-glycerol 3-phosphate (lysophosphatidic acid or LPA). The next three steps are localized to the endoplasmic reticulum membrane. The enzyme 1-acyl-sn-glycerol-3-phosphate acyltransferase converts LPA into phosphatidic acid (1,2-diacyl-sn-glycerol 3-phosphate) by esterifying an acyl-group to the sn-2 position of the glycerol backbone. Next, magnesium-dependent phosphatidate phosphatase catalyzes the conversion of phosphatidic acid into diacylglycerol. Last, the enzyme diacylglycerol O-acyltransferase synthesizes triacylglycerol from diacylglycerol and a fatty acyl-CoA.

Reactions and transport:
1. NADH + Dihydroxyacetone phosphate + Hydrogen Ion => NAD + Glycerol 3-phosphate; enzyme: Glycerol-3-phosphate dehydrogenase [NAD(+)], cytoplasmic (GPD1)
2. Oleoyl-CoA + Glycerol 3-phosphate => Coenzyme A + LPA(18:1(9Z)/0:0); enzyme: Glycerol-3-phosphate acyltransferase 1, mitochondrial (GPAM)
3. LPA(18:1(9Z)/0:0) + Erucoyl-CoA => Coenzyme A + PA(18:1(9Z)/22:1(13Z)); enzyme: 1-acyl-sn-glycerol-3-phosphate acyltransferase alpha (AGPAT1)
4. Water + PA(18:1(9Z)/22:1(13Z)) => DG(18:1(9Z)/22:1(13Z)/0:0) + Phosphate; enzyme: Phosphatidate phosphatase LPIN1 (LPIN1)
5. alpha-Linolenoyl-CoA + DG(18:1(9Z)/22:1(13Z)/0:0) => Coenzyme A + TG(18:1(9Z)/22:1(13Z)/18:3(9Z,12Z,15Z)); enzyme: Diacylglycerol O-acyltransferase 1 (DGAT1)

Linked pathways:
Glycolysis via Dihydroxyacetone phosphate

Proteins:
Glycerol-3-phosphate acyltransferase 1, mitochondrial (GPAM, Q9HCL2); Glycerol-3-phosphate dehydrogenase [NAD(+)], cytoplasmic (GPD1, P21695); 1-acyl-sn-glycerol-3-phosphate acyltransferase alpha (AGPAT1, Q99943); Diacylglycerol O-acyltransferase 1 (DGAT1, O75907); Phosphatidate phosphatase LPIN1 (LPIN1, Q14693)

Metabolites:
Coenzyme A; DG(18:1(9Z)/22:1(13Z)/0:0); Dihydroxyacetone phosphate; Erucoyl-CoA; Glycerol 3-phosphate; Hydrogen Ion; LPA(18:1(9Z)/0:0); NAD; NADH; Oleoyl-CoA; PA(18:1(9Z)/22:1(13Z)); Phosphate; TG(18:1(9Z)/22:1(13Z)/18:3(9Z,12Z,15Z)); Water; alpha-Linolenoyl-CoA

References:
PMID 18238778, PMID 21873652, PMID 16214399, PMID 8944226, PMID 24549054, PMID 7772607, PMID 14702039, PMID 17974005